Lactobacillus plantarum strain Nizo2831 (Tjmoutinho/Lactobacillus): Valine, leucine and isoleucine degradation
Organism: Lactiplantibacillus plantarum
3 reactions and 1 gene.
The model file names no subsystems; reactions are grouped by the subsystem or pathway that their identifiers have in BiGG, VMH, KEGG or MetaCyc, so a group may be only a fragment of its pathway.

1. L-Isoleucine:2-oxoglutarate aminotransferase, EC 2.6.1.42
   2-Oxoglutarate + L-Isoleucine <=> L-Glutamate + 3MOP  (cytosol)
   Genes: 1590_._217_._peg_._1258

2. L-Valine:2-oxoglutarate aminotransferase, EC 2.6.1.42, 2.6.1.6
   2-Oxoglutarate + L-Valine <=> L-Glutamate + 3-Methyl-2-oxobutanoate  (cytosol)
   Genes: 1590_._217_._peg_._1258

3. L-Leucine:2-oxoglutarate aminotransferase, EC 2.6.1.42, 2.6.1.6, 2.6.1.67
   2-Oxoglutarate + L-Leucine <=> L-Glutamate + 4MOP  (cytosol)
   Genes: 1590_._217_._peg_._1258